One subsystem of 40520.94 (emmamglass/ProbioticsAndWomensHealth), a genome-scale metabolic model of Blautia obeum: 6 reactions and 2 genes.
The model file names no subsystems; reactions are grouped by the subsystem or pathway that their identifiers have in BiGG, VMH, KEGG or MetaCyc, so a group may be only a fragment of its pathway.
Identifiers like doe:DENOEST_2576 are KEGG genes, often of other species, which seem to stand in for this genome's matching genes.

1. 3alpha,7alpha-dihydroxy-5beta-cholestanoyl-CoA 25-epimerase, EC 5.1.99.4
   (25R)-3alpha,7alpha-Dihydroxy-5beta-cholestanoyl-CoA ⇌ (25S)-3alpha,7alpha-Dihydroxy-5beta-cholestanoyl-CoA  (cytosol)
   Genes: doe:DENOEST_2576

2. 3alpha,7alpha,12alpha-trihydroxy-5beta-cholestan-26-oyl-CoA25-epimerase, EC 5.1.99.4
   (25R)-3alpha,7alpha,12alpha-Trihydroxy-5beta-cholestan-26-oyl-CoA ⇌ (25S)-3alpha,7alpha,12alpha-Trihydroxy-5beta-cholestan-26-oyl-CoA  (cytosol)
   Genes: doe:DENOEST_2576

3. Glycochenodeoxycholate amidohydrolase, EC 3.5.1.24
   Glycochenodeoxycholate + H2O ⇌ Chenodiol + Glycine  (cytosol)
   Genes: cmiu:B1H56_09150

4. Glycocholate amidohydrolase, EC 3.5.1.24
   Glycocholate + H2O ⇌ Cholate + Glycine  (cytosol)
   Genes: cmiu:B1H56_09150

5. Taurocholate amidohydrolase, EC 3.5.1.24
   Taurocholate + H2O ⇌ Taurine + Cholate  (cytosol)
   Genes: cmiu:B1H56_09150

6. chenodeoxycholoyltaurine amidohydrolase, EC 3.5.1.24, 3.5.1.74
   Taurochenodeoxycholate + H2O ⇌ Taurine + Chenodiol  (cytosol)
   Genes: cmiu:B1H56_09150

Subsystem: Primary bile acid biosynthesis